Model Exported from COBRA Toolbox (emilpaulitz/PCM): genome-scale metabolic model of an organism or community that the file does not name
File Col_0.pcm.v2.xml in the GitHub repository emilpaulitz/PCM.

The model has 1417 reactions, 968 metabolites and 517 genes. Metabolites by compartment: chloroplast 653, cytosol 105, chloroplastMembrane 101, plastoglobuli 96, outerChloroplastEnvelopeMembrane 12, thylakoidLumen 1.

Subsystems (reactions, genes):
- SLIME pseudo reaction: 210, 0
- lipid remodeling, cold stress: 153, 2
- transport: 113, 9
- export: 80, 0
- Reactions with no subsystem: 70, 50
- Nucleotide metabolism: 45, 13
- fatty acid synthesis: 42, 21
- Carotenoid metabolism: 39, 13
- 2-Oxocarboxylic acid metabolism: 38, 27
- import: 38, 0
- Purine metabolism: 32, 25
- Pyrimidine metabolism: 31, 9
- porphyrin and chlorophyll metabolism: 31, 29
- galactolipid synthesis, prokaryotic pathway: 27, 4
- exchange: 26, 0
- Starch and sucrose metabolism: 24, 23
- Cysteine and methionine metabolism: 24, 15
- Glycine, serine and threonine metabolism: 21, 20
- Arginine and proline metabolism: 21, 22
- Aminoacyl-tRNA biosynthesis: 21, 15
- Alanine, aspartate and glutamate metabolism: 20, 17
- Valine, leucine and isoleucine biosynthesis: 20, 15
- terpenoid backbone biosynthesis: 20, 16
- Calvin-Benson cycle: 18, 25
- Ubiquinone and other terpenoid-quinone biosynthesis: 18, 11
- Phenylalanine, tyrosine and tryptophan biosynthesis: 16, 21
- Thiamine metabolism: 16, 4
- pseudo reaction: 15, 0
- Pyruvate metabolism: 15, 8
- Selenocompound metabolism: 15, 10
- Glycolysis / Gluconeogenesis: 13, 12
- Riboflavin metabolism: 12, 5
- Nicotinate and nicotinamide metabolism: 12, 2
- MetaCyc:gluconeogenesis I: 11, 14
- MetaCyc:glycolysis I (from glucose 6-phosphate): 11, 18
- MetaCyc:Calvin-Benson-Bassham cycle: 11, 19
- Phylloquinone biosynthesis: 11, 2
- MetaCyc:glycolysis II (from fructose 6-phosphate): 10, 17
- MetaCyc:L-arginine biosynthesis II (acetyl cycle): 10, 12
- galactolipid synthesis, eukaryotic pathway: 10, 3
- MetaCyc:glycolysis IV: 9, 16
- Fructose and mannose metabolism: 9, 5
- MetaCyc:methylerythritol phosphate pathway II: 9, 7
- Vitamin B6 metabolism: 9, 3
- Glyoxylate and dicarboxylate metabolism: 8, 5
- Nitrogen metabolism: 8, 8
- Water-water cycle: 8, 48
- Glutathione metabolism: 8, 8
- Lysine biosynthesis: 8, 7
- MetaCyc:Rubisco shunt: 8, 15
- Pentose phosphate pathway: 8, 4
- Oxidative phosphate pentose cycle: 8, 11
- Histidine metabolism: 8, 8
- MetaCyc:L-histidine biosynthesis: 8, 8
- MetaCyc:vitamin E biosynthesis (tocopherols): 8, 5
- Strigol biosynthesis: 8, 4
- Lightreactions: 7, 58
- photorespiration: 7, 7
- MetaCyc:L-lysine biosynthesis VI: 7, 8
- MetaCyc:sucrose biosynthesis I (from photosynthesis): 7, 9
- Sulfur metabolism: 7, 5
- Galactose metabolism: 7, 1
- Pantothenate and CoA biosynthesis: 7, 6
- Shikimate Pathway: 7, 8
- IMP synthesis: 7, 6
- MetaCyc:pyridoxal 5'-phosphate salvage II (plants): 7, 2
- MetaCyc:2-carboxy-1,4-naphthoquinol biosynthesis: 7, 4
- MetaCyc:serotonin and melatonin biosynthesis II: 7, 2
- MetaCyc:TCA cycle variation V (plant): 6, 2
- MetaCyc:NAD de novo biosynthesis I: 6, 2
- MetaCyc:L-tryptophan biosynthesis: 6, 12
- MetaCyc:L-leucine biosynthesis: 6, 8
- MetaCyc:methylerythritol phosphate pathway I: 6, 6
- MetaCyc:sucrose biosynthesis II: 6, 3
- starch degradation: 6, 9
- terpenoid backbone biosynthesis, MEP/DOXP pathway: 6, 3
- THF biosynthesis: 6, 6
- cytokinin biosynthesis: 6, 1
- MetaCyc:pyridoxal 5'-phosphate salvage I: 6, 2
- MetaCyc:1,4-dihydroxy-2-naphthoate biosynthesis II (plants): 6, 3
- MetaCyc:vitamin E biosynthesis (tocotrienols): 6, 3
- Diterpenoid biosynthesis: 6, 2
- MetaCyc:L-valine biosynthesis: 5, 4
- MetaCyc:L-citrulline biosynthesis: 5, 6
- MetaCyc:TCA cycle II (plants and fungi): 5, 2
- MetaCyc:flavin biosynthesis I (bacteria and plants): 5, 4
- MetaCyc:urea cycle: 5, 6
- MetaCyc:inosine-5'-phosphate biosynthesis II: 5, 5
- MetaCyc:chorismate biosynthesis from 3-dehydroquinate: 5, 4
- MetaCyc:L-ornithine biosynthesis I: 5, 6
- ABA precursors: 5, 3
- MetaCyc:D-galactose degradation I (Leloir pathway): 5, 2
- starch synthesis: 5, 8
- MetaCyc:stachyose degradation: 5, 2
- diacylglycerol synthesis, chloroplast: 5, 1
- glycerolipid metabolism: 5, 2
- MetaCyc:NAD salvage (plants): 5, 1
- Plastoquinone biosynthesis: 5, 10
- MetaCyc:pyrimidine deoxyribonucleotides de novo biosynthesis I: 5, 3
- MetaCyc:pyrimidine deoxyribonucleotides de novo biosynthesis II: 5, 3
- Porphyrin metabolism: 5, 5
- chlorophyll degradation: 5, 3
- MetaCyc:pyrimidine ribonucleotides interconversion: 4, 2
- MetaCyc:guanosine ribonucleotides de novo biosynthesis: 4, 2
- MetaCyc:L-tyrosine biosynthesis II: 4, 4
- glycerophospholipid metabolism: 4, 0
- Inositol phosphate metabolism: 4, 3
- MetaCyc:5-aminoimidazole ribonucleotide biosynthesis I: 4, 5
- MetaCyc:L-arginine biosynthesis I (via L-ornithine): 4, 5
- MetaCyc:photorespiration I: 4, 6
- MetaCyc:photorespiration III: 4, 6
- MetaCyc:L-phenylalanine biosynthesis II: 4, 7
- MetaCyc:tetrapyrrole biosynthesis I (from glutamate): 4, 4
- MetaCyc:GDP-mannose biosynthesis: 4, 1
- MetaCyc:starch biosynthesis: 4, 7
- MetaCyc:sucrose degradation II (sucrose synthase): 4, 3
- MetaCyc:3,8-divinyl-chlorophyllide a biosynthesis I (aerobic, light-dependent): 4, 6
- MetaCyc:heme b biosynthesis I (aerobic): 4, 7
- MetaCyc:L-methionine biosynthesis II: 4, 2
- MetaCyc:NAD(P)/NADPH interconversion: 4, 1
- phosphatidylglycerol synthesis, chloroplast: 4, 7
- Butanoate metabolism: 4, 0
- C5-Branched dibasic acid metabolism: 4, 3
- MetaCyc:thiamine diphosphate biosynthesis IV (eukaryotes): 4, 1
- MetaCyc:NAD salvage pathway V (PNC V cycle): 4, 0
- MetaCyc:Inorganic Nitrogen Assimilation: 3, 4
- MetaCyc:nitrogen remobilization from senescing leaves: 3, 4
- MetaCyc:adenosine ribonucleotides de novo biosynthesis: 3, 4
- MetaCyc:reactive oxygen species degradation: 3, 2
- MetaCyc:glyoxylate cycle: 3, 2
- MetaCyc:gamma-glutamyl cycle (plant pathway): 3, 4
- MetaCyc:pentose phosphate pathway (non-oxidative branch) I: 3, 4
- Glucosinolate biosynthesis: 3, 1
- Valine, leucine and isoleucine degradation: 3, 1
- MetaCyc:ornithine-citrulline shuttle: 3, 4
- MetaCyc:L-isoleucine biosynthesis I (from threonine): 3, 3
- MetaCyc:L-Ndelta-acetylornithine biosynthesis: 3, 1
- MetaCyc:L-arginine degradation VI (arginase 2 pathway): 3, 1
- MetaCyc:S-adenosyl-L-methionine salvage II: 3, 1
- MetaCyc:UDP-alpha-D-glucose biosynthesis: 3, 2
- MetaCyc:glucose and glucose-1-phosphate degradation: 3, 1
- MetaCyc:assimilatory sulfate reduction II: 3, 7
- sulfur assimilation: 3, 7
- MetaCyc:assimilatory sulfate reduction IV: 3, 7
- MetaCyc:D-galactose detoxification: 3, 1
- lysine synthesis: 3, 4
- sulfolipid synthesis, prokaryotic pathway: 3, 4
- MetaCyc:jasmonic acid biosynthesis: 3, 7
- oxylipin metabolism: 3, 7
- Redox cofactors: 3, 2
- MetaCyc:trans-zeatin biosynthesis: 3, 1
- MetaCyc:pyrimidine ribonucleosides salvage I: 3, 2
- MetaCyc:pyrimidine deoxyribonucleotide phosphorylation: 3, 3
- MetaCyc:phytyl diphosphate biosynthesis: 3, 10
- MetaCyc:phylloquinol biosynthesis: 3, 3
- Biosynthesis of various nucleotide sugars: 3, 1
- MetaCyc:thiazole component of thiamine diphosphate biosynthesis III: 3, 1
- MetaCyc:uracil degradation I (reductive): 3, 1
- Cyanoamino acid metabolism: 3, 0
- MetaCyc:L-glutamate degradation IV: 3, 0
- HCN detoxification: 3, 0
- MetaCyc:5-deoxystrigol biosynthesis: 3, 3
- 5'-Deoxyadenosine salvage: 3, 1
- MetaCyc:ammonia assimilation cycle II: 2, 4
- MetaCyc:glutamate-glutamine shuttle: 2, 4
- MetaCyc:ammonia assimilation cycle I: 2, 2
- MetaCyc:glutathione-peroxide redox reactions: 2, 2
- MetaCyc:UTP and CTP de novo biosynthesis: 2, 2
- MetaCyc:superoxide radicals degradation: 2, 1
- MetaCyc:malate-oxaloacetate shuttle II: 2, 2
- MetaCyc:L-homoserine biosynthesis: 2, 3
- MetaCyc:CMP phosphorylation: 2, 1
- MetaCyc:pentose phosphate pathway (oxidative branch) I: 2, 5
- MetaCyc:glutathione biosynthesis: 2, 2
- MetaCyc:purine deoxyribonucleosides salvage: 2, 4
- MetaCyc:L-citrulline degradation: 2, 3
- MetaCyc:L-threonine biosynthesis: 2, 3
- MetaCyc:L-serine biosynthesis I: 2, 5
- MetaCyc:3-dehydroquinate biosynthesis I: 2, 4
- MetaCyc:L-proline biosynthesis III (from L-ornithine): 2, 0
- MetaCyc:seleno-amino acid biosynthesis (plants): 2, 2
- MetaCyc:beta-carotene biosynthesis: 2, 0
- MetaCyc:violaxanthin, antheraxanthin and zeaxanthin interconversion: 2, 1
- MetaCyc:neoxanthin biosynthesis: 2, 2
- MetaCyc:zeaxanthin biosynthesis: 2, 2
- MetaCyc:GDP-alpha-D-glucose biosynthesis: 2, 1
- MetaCyc:dTDP-beta-L-rhamnose biosynthesis: 2, 1
- MetaCyc:sulfate activation for sulfonation: 2, 6
- pyrophosphate recycling: 2, 2
- NAD synthesis: 2, 1
- pyruvate decarboxylation: 2, 5
- lysophosphatidic acid synthesis, chloroplast: 2, 1
- phosphatidic acid synthesis, chloroplast: 2, 0
- sulfolipid synthesis, eukaryotic pathway: 2, 3
- MetaCyc:trans, trans-farnesyl diphosphate biosynthesis: 2, 6
- MetaCyc:alpha-carotene biosynthesis: 2, 1
- MetaCyc:4-aminobenzoate biosynthesis I: 2, 6
- MetaCyc:tetrahydrofolate biosynthesis II: 2, 6
- MetaCyc:L-tyrosine degradation I: 2, 6
- MetaCyc:pyrimidine salvage pathway: 2, 3
- MetaCyc:myo-inositol biosynthesis: 2, 2
- MetaCyc:hydroxymethylpyrimidine salvage: 2, 1
- MetaCyc:4-amino-2-methyl-5-diphosphomethylpyrimidine biosynthesis I: 2, 1
- MetaCyc:trans-lycopene biosynthesis II (oxygenic phototrophs and green sulfur bacteria): 2, 2
- MetaCyc:L-arginine degradation I (arginase pathway): 2, 1
- Salicylic acid biosynthesis: 2, 2
- MetaCyc:trehalose biosynthesis I: 2, 0
- MetaCyc:putrescine biosynthesis I: 2, 3
- MetaCyc:homocysteine and cysteine interconversion: 2, 0
- MetaCyc:1D-myo-inositol hexakisphosphate biosynthesis III (Spirodela polyrrhiza): 2, 0
- MetaCyc:pyrimidine deoxyribonucleosides salvage: 2, 0
- Ascorbate and aldarate metabolism: 2, 1
- MetaCyc:phytochromobilin biosynthesis: 2, 1
- Monoterpenoid biosynthesis: 2, 1
- MetaCyc:ent-kaurene biosynthesis I: 2, 2
- MetaCyc:D-serine degradation: 2, 0
- MetaCyc:L-methionine degradation I (to L-homocysteine): 2, 0
- MetaCyc:UTP and CTP dephosphorylation I: 2, 0
- MetaCyc:adenosine nucleotides degradation I: 2, 0
- MetaCyc:pseudouridine degradation: 2, 0
- MetaCyc:4-aminobutanoate degradation I: 2, 0
- MetaCyc:cyanide detoxification I: 2, 0
- MetaCyc:L-glutamate biosynthesis V: 1, 3
- MetaCyc:L-glutamate biosynthesis IV: 1, 1
- MetaCyc:glycine degradation: 1, 1
- MetaCyc:L-glutamine degradation I: 1, 4
- MetaCyc:malate-oxaloacetate shuttle I: 1, 1
- MetaCyc:L-aspartate biosynthesis: 1, 2
- MetaCyc:L-aspartate degradation I: 1, 2
- MetaCyc:L-phenylalanine degradation III: 1, 2
- MetaCyc:glycerol-3-phosphate shuttle: 1, 0
- MetaCyc:L-cysteine biosynthesis I: 1, 1
- MetaCyc:L-leucine degradation I: 1, 1
- MetaCyc:mevalonate pathway I (eukaryotes and bacteria): 1, 2
- MetaCyc:adenosine deoxyribonucleotides de novo biosynthesis I: 1, 1
- MetaCyc:photosynthesis light reactions I (plastocyanin): 1, 2
- MetaCyc:L-valine degradation I: 1, 1
- MetaCyc:L-phenylalanine biosynthesis III (cytosolic, plants): 1, 4
- Fatty acid metabolism: 1, 1
- MetaCyc:L-isoleucine degradation I: 1, 1
- MetaCyc:UDP-N-acetyl-D-glucosamine biosynthesis II: 1, 1
- MetaCyc:sucrose degradation III (sucrose invertase): 1, 1
- MetaCyc:gallate biosynthesis: 1, 1
- MetaCyc:L-proline biosynthesis I (from L-glutamate): 1, 0
- MetaCyc:L-proline degradation I: 1, 0
- MetaCyc:abscisic acid biosynthesis: 1, 1
- MetaCyc:ascorbate glutathione cycle: 1, 2
- MetaCyc:CO2 fixation into oxaloacetate (anaplerotic): 1, 1
- MetaCyc:cyanate degradation: 1, 1
- MetaCyc:UMP biosynthesis I: 1, 2
- UMP synthesis: 1, 2
- MetaCyc:L-glutamine biosynthesis I: 1, 1
- glutamine synthesis: 1, 1
- THF recycling: 1, 0
- MetaCyc:NADP biosynthesis: 1, 1
- NADP synthesis: 1, 1
- MetaCyc:nitrate reduction II (assimilatory): 1, 1
- nitrate assimilation: 1, 1
- PRPP synthesis: 1, 4
- ADN salvage: 1, 1
- MetaCyc:UDP-alpha-D-galactose biosynthesis: 1, 1
- UDP-galactose synthesis: 1, 1
- CDP-diacylglycerol synthesis, chloroplast: 1, 1
- phosphatidylglycerophosphate synthesis, chloroplast: 1, 1
- MetaCyc:sulfoquinovosyl diacylglycerol biosynthesis: 1, 1
- lipid remodeling, heat shock stress: 1, 0
- MetaCyc:alpha-linolenate metabolites biosynthesis: 1, 3
- MetaCyc:traumatin and (Z)-3-hexen-1-yl acetate biosynthesis: 1, 3
- MetaCyc:geranyl diphosphate biosynthesis: 1, 0
- MetaCyc:polyisoprenoid biosynthesis: 1, 6
- MetaCyc:geranylgeranyl diphosphate biosynthesis: 1, 8
- MetaCyc:plaunotol biosynthesis: 1, 8
- MetaCyc:lutein biosynthesis: 1, 0
- MetaCyc:L-asparagine biosynthesis I: 1, 0
- MetaCyc:adenine and adenosine salvage II: 1, 1
- MetaCyc:S-methyl-5-thio-alpha-D-ribose 1-phosphate degradation I: 1, 1
- MetaCyc:ethanol degradation II: 1, 1
- MetaCyc:3-(4-hydroxyphenyl)pyruvate biosynthesis: 1, 5
- MetaCyc:gamma-glutamyl cycle: 1, 2
- MetaCyc:glutathione degradation: 1, 2
- MetaCyc:guanosine deoxyribonucleotides de novo biosynthesis I: 1, 3
- MetaCyc:methylglyoxal degradation I: 1, 1
- MetaCyc:methylglyoxal degradation VIII: 1, 1
- MetaCyc:glycine betaine biosynthesis III (plants): 1, 1
- MetaCyc:selenate reduction: 1, 4
- Carotenoid biosynthesis: 1, 1
- MetaCyc:nonaprenyl diphosphate biosynthesis I: 1, 0
- MetaCyc:nonaprenyl diphosphate biosynthesis II: 1, 2
- MetaCyc:putrescine biosynthesis III: 1, 1
- MetaCyc:salicylate biosynthesis I: 1, 2
- MetaCyc:salicylate biosynthesis II: 1, 2
- MetaCyc:pyrimidine nucleobases salvage I: 1, 1
- MetaCyc:putrescine biosynthesis II: 1, 2
- MetaCyc:acetyl-CoA biosynthesis from citrate: 1, 0
- MetaCyc:sulfite oxidation IV (sulfite oxidase): 1, 0
- Benzoate degradation: 1, 0
- Degradation of aromatic compounds: 1, 0
- Dioxin degradation: 1, 0
- Xylene degradation: 1, 0
- MetaCyc:L-alanine degradation II (to D-lactate): 1, 1
- MetaCyc:L-glutamate degradation I: 1, 1
- Tryptophan metabolism: 1, 2
- MetaCyc:monoterpene biosynthesis: 1, 0
- MetaCyc:NADH repair (eukaryotes): 1, 1
- MetaCyc:NADPH repair (eukaryotes): 1, 1
- MetaCyc:S-adenosyl-L-methionine biosynthesis: 1, 0
- MetaCyc:ethene biosynthesis I (plants): 1, 0
- MetaCyc:adenine and adenosine salvage VI: 1, 0
- MetaCyc:L-ornithine biosynthesis II: 1, 0
- MetaCyc:guanosine nucleotides degradation I: 1, 0
- MetaCyc:guanosine nucleotides degradation II: 1, 0
- MetaCyc:hexaprenyl diphosphate biosynthesis: 1, 0
- MetaCyc:heptaprenyl diphosphate biosynthesis: 1, 0
- MetaCyc:plastoquinol-9 biosynthesis I: 1, 1
- MetaCyc:octaprenyl diphosphate biosynthesis: 1, 0
- MetaCyc:pyrimidine deoxyribonucleotides dephosphorylation: 1, 0
- MetaCyc:pyrimidine ribonucleosides salvage II: 1, 0
- MetaCyc:urea degradation II: 1, 0
- MetaCyc:GDP-L-fucose biosynthesis I (from GDP-D-mannose): 1, 1
- MetaCyc:L-asparagine degradation I: 1, 0
- MetaCyc:guanine and guanosine salvage III: 1, 0
- MetaCyc:4-aminobutanoate degradation IV: 1, 0
- Tyrosine metabolism: 1, 0
- MetaCyc:cyanide degradation: 1, 0
- MetaCyc:D-mannose degradation I: 1, 0
- MetaCyc:mannitol biosynthesis: 1, 0
- MetaCyc:mannitol degradation II: 1, 0
- MetaCyc:glycerol degradation I: 1, 0
- MetaCyc:L-serine biosynthesis II: 1, 0
- MetaCyc:glycine biosynthesis: 1, 0
- Propanoate metabolism: 1, 0

Biomass reaction BiomassRxn (biomass): 5 H2O, water + 10 Adenosine 5-triphosphate + Nicotinamide adenine dinucleotide + 6 Nicotinamide adenine dinucleotide phosphate - reduced + 2.5 O2, oxygen + Glucose + 5 H+, proton + Pigments + Proteins + Lipid + Starch, X+5 glucose units + Secondary metabolites and precursors prod. in chloroplast + Nucleotides lump metabolite => 5 Nicotinamide adenine dinucleotide phosphate + 10 Adenosine 5-diphosphate + 10 Orthophosphate

Biomass reaction PigmentPool (biomass): 0.1305 beta-Carotene + [PR010401] Chlorophyll_a + 0.3212 [PR010401] Chlorophyll_b + 0.0112 Zeaxanthin + 0.0112 Antheraxanthin + 0.1497 Lutein + 0.0596 neoxanthin + 0.0112 Violaxanthin + 0.1 epsilon-Carotene + 0.1 7,8-Dihydro-beta-carotene + 0.1 (3Z)-Phytochromobilin => Pigments